Klebsiella pneumoniae subsp. pneumoniae MGH 78578 (cnapy-org/metabolic-pathway-maps): Inositol Metabolism
Organism: Klebsiella pneumoniae subsp. pneumoniae MGH 78578
6 reactions and 7 genes.

1. Inositol 2-dehydrogenase, EC 1.1.1.18
   Myo-Inositol + NAD+ => 2-Inosose + H+ + NADH  (cytosol)
   Genes: KPN_00507 or KPN_04675

2. 2-Inosose dehydratase, EC 4.2.1.44
   2-Inosose => D-2,3-Diketo 4-deoxy-epi-inositol + H2O  (cytosol)
   Genes: KPN_04677

3. D-2,3-Diketo 4-deoxy-epi-inositol dehydratase, EC 3.7.1
   D-2,3-Diketo 4-deoxy-epi-inositol + H2O => 2-Deoxy-5-keto-D-gluconic acid + H+  (cytosol)
   Genes: KPN_04671 and KPN_04674

4. 2-Deoxy-5-Keto-D-gluconate kinase, EC 2.7.1.92
   ATP + 2-Deoxy-5-keto-D-gluconic acid => ADP + 2-Deoxy-5-keto-D-gluconic acid 6-phosphate + H+  (cytosol)
   Genes: KPN_04673

5. 2-Deoxy-5-keto-D-gluconate 6-phosphate aldolase, EC 4.1.2.29
   2-Deoxy-5-keto-D-gluconic acid 6-phosphate => Dihydroxyacetone phosphate + Malonate semialdehyde  (cytosol)

6. Methylmalonate-semialdehyde dehydrogenase (malonic semialdehyde), EC 1.2.1, 1.2.1.18, 1.2.1.27
   CoA + Malonate semialdehyde + NAD+ => Acetyl-CoA + CO2 + NADH  (cytosol)
   Genes: KPN_04670

Genes: KPN_04677, KPN_04673, KPN_04671, KPN_04674, KPN_00507, KPN_04675, KPN_04670